De Novo Triacylglycerol Biosynthesis TG(22:0/14:0/18:0) (SMP0026606, PW027481)

Organism: Homo sapiens
Category: Metabolite Pathway / Metabolic

Summary
A triglyceride (TG, triacylglycerol, TAG, or triacylglyceride) is an ester derived from glycerol and three fatty acids. Triglycerides are the main constituents of body fat in humans and other animals, as well as vegetable fat. They are also present in the blood to enable the bidirectional transference of adipose fat and blood glucose from the liver, and are a major component of human skin oils. (Wikipedia) De novo biosynthesis of triglycerides is also known as the phosphatidic acid pathway, and it is mainly associated with the liver and adipose tissue. All membrane-localized enzymes are coloured dark green in the image. First, dihydroxyacetone phosphate (or glycerone phosphate) from glycolysis is used by the cytosolic enzyme glycerol-3-phosphate dehydrogenase [NAD(+)] to synthesize sn-glycerol 3-phosphate. Second, the mitochondrial outer membrane enzyme glycerol-3-phosphate acyltransferase esterifies an acyl-group to the sn-1 position of sn-glycerol 3-phosphate to form 1-acyl-sn-glycerol 3-phosphate (lysophosphatidic acid or LPA). The next three steps are localized to the endoplasmic reticulum membrane. The enzyme 1-acyl-sn-glycerol-3-phosphate acyltransferase converts LPA into phosphatidic acid (1,2-diacyl-sn-glycerol 3-phosphate) by esterifying an acyl-group to the sn-2 position of the glycerol backbone. Next, magnesium-dependent phosphatidate phosphatase catalyzes the conversion of phosphatidic acid into diacylglycerol. Last, the enzyme diacylglycerol O-acyltransferase synthesizes triacylglycerol from diacylglycerol and a fatty acyl-CoA.

Reactions
1. NADH + Dihydroxyacetone phosphate + Hydrogen Ion => NAD + Glycerol 3-phosphate; enzyme: Glycerol-3-phosphate dehydrogenase [NAD(+)], cytoplasmic (GPD1)
2. Docosanoyl-CoA + Glycerol 3-phosphate => Coenzyme A + LPA(22:0/0:0); enzyme: Glycerol-3-phosphate acyltransferase 1, mitochondrial (GPAM)
3. Tetradecanoyl-CoA + LPA(22:0/0:0) => Coenzyme A + PA(22:0/14:0); enzyme: 1-acyl-sn-glycerol-3-phosphate acyltransferase alpha (AGPAT1)
4. Water + PA(22:0/14:0) => DG(22:0/14:0/0:0) + Phosphate; enzyme: Phosphatidate phosphatase LPIN1 (LPIN1)
5. Stearoyl-CoA + DG(22:0/14:0/0:0) => Coenzyme A + TG(22:0/14:0/18:0); enzyme: Diacylglycerol O-acyltransferase 1 (DGAT1)

Linked pathways
Glycolysis via Dihydroxyacetone phosphate

Proteins
1-acyl-sn-glycerol-3-phosphate acyltransferase alpha (AGPAT1, Q99943); Diacylglycerol O-acyltransferase 1 (DGAT1, O75907); Glycerol-3-phosphate acyltransferase 1, mitochondrial (GPAM, Q9HCL2); Glycerol-3-phosphate dehydrogenase [NAD(+)], cytoplasmic (GPD1, P21695); Phosphatidate phosphatase LPIN1 (LPIN1, Q14693)

Metabolites
Coenzyme A; DG(22:0/14:0/0:0); Dihydroxyacetone phosphate; Docosanoyl-CoA; Glycerol 3-phosphate; Hydrogen Ion; LPA(22:0/0:0); NAD; NADH; PA(22:0/14:0); Phosphate; Stearoyl-CoA; TG(22:0/14:0/18:0); Tetradecanoyl-CoA; Water

References
PMID 18238778, PMID 21873652, PMID 16214399, PMID 8944226, PMID 24549054, PMID 7772607, PMID 14702039, PMID 17974005